Vitamin B6 metabolism in Alloscardovia omnicolens
Subsystem of 419015.54 (emmamglass/ProbioticsAndWomensHealth), a genome-scale metabolic model of Alloscardovia omnicolens. It holds 6 reactions and 7 genes.
The model file names no subsystems; reactions are grouped by the subsystem or pathway that their identifiers have in BiGG, VMH, KEGG or MetaCyc, so a group may be only a fragment of its pathway.
Gene identifiers with a prefix, such as sij:SCIP_0919, appear to be sequence matches in KEGG and can belong to other species.

1. 2.7.1.35 (Plastidal), EC 2.7.1.-
   Pyridoxol + ATP <=> Pyridoxine phosphate + ADP + H+  (cytosol)
   Genes: sij:SCIP_0919

2. 2.7.1.35 (Plastidal)
   PM + ATP <=> Pyridoxamine phosphate + ADP + H+  (cytosol)
   Genes: sij:SCIP_0919

3. PYRIDOXINE-4-DEHYDROGENASE-RXN, EC 1.1.1.65
   NADP + Pyridoxol <=> NADPH + H+ + Pyridoxal  (cytosol)
   Genes: bsca:BBSC_0446 or lbr:LVIS_0099 or hma:rrnAC2951 or gma:AciX8_4547

4. Rxnbwi-11.D, EC 2.7.1.35
   Pyridoxal + ATP <=> Pyridoxal phosphate + ADP + H+  (cytosol)
   Genes: sij:SCIP_0919

5. O-Phospho-4-hydroxy-L-threonine phospho-lyase (adding water), EC 4.2.3.1
   4-(Phosphonooxy)-threonine + H2O => 4-Hydroxy-L-threonine + Phosphate  (cytosol)
   Genes: btp:D805_1740

6. O-Phospho-4-hydroxy-L-threonine:2-oxoglutarate aminotransferase, EC 2.6.1.52
   4-(Phosphonooxy)-threonine + 2-Oxoglutarate <=> 2-Oxo-3-hydroxy-4-phosphobutanoate + L-Glutamate  (cytosol)
   Genes: bde:BDP_0522